Chlorocyclohexane and chlorobenzene degradation in Actinomyces johnsonii
Subsystem of 544581.4 (emmamglass/ProbioticsAndWomensHealth), a genome-scale metabolic model of Actinomyces johnsonii. It holds 10 reactions and 3 genes.
The model file names no subsystems; reactions are grouped by the subsystem or pathway that their identifiers have in BiGG, VMH, KEGG or MetaCyc, so a group may be only a fragment of its pathway.
The model names genes by KEGG entries, such as jeu:BJP62_04065. These are probably homologs, not this organism's own genes.

reaction | equation | compartment | EC | gene rule | PMID
rxn38509_c: 4-carboxymethylenebut-2-en-4-olide lactonohydrolase | trans-4-Carboxymethylenebut-2-en-4-olide + H2O ⇌ Maleylacetate + H+ | cytosol | 3.1.1.45 | jeu:BJP62_04065 | -
rxn38059_c: 4-Carboxymethylenebut-2-en-4-olide lactonohydrolase | 4-Carboxymethylenebut-2-en-4-olide + H2O ⇌ H+ + Maleylacetate | cytosol | 3.1.1.45 | jeu:BJP62_04065 | -
rxn04650_c: 4-carboxymethylenebut-2-en-4-olide lactonohydrolase | 2,5-Dichloro-carboxymethylenebut-2-en-4-olide + H2O → 2,5-Dichloro-4-oxohex-2-enedioate + H+ | cytosol | 3.1.1.45 | jeu:BJP62_04065 | -
rxn15998_c: 2,3,5-trichlorodienelactone lactonohydrolase | 2,3,5-Trichlorodienelactone + H2O → 2,3,5-Trichloromaleylacetate + H+ | cytosol | 3.1.1.45 | jeu:BJP62_04065 | -
rxn03800_c: Protoanemonin lactonohydrolase | Protoanemonin + H2O ⇌ cis-Acetylacrylate + H+ | cytosol | 3.1.1.45 | jeu:BJP62_04065 | -
rxn20040_c: 1,3,4,6-Tetrachloro-1,4-cyclohexadiene chlorohydrolase | 1,3,4,6-Tetrachloro-1,4-cyclohexadiene + H2O ⇌ H+ + Cl- + 2,4,5-Trichloro-2,5-cyclohexadiene-1-ol | cytosol | 3.8.1.5 | dia:Dtpsy_1592 | -
rxn20041_c: LINB2-RXN | 2,4,5-Trichloro-2,5-cyclohexadiene-1-ol + H2O ⇌ Cl- + 2,5-Dichloro-2,5-cyclohexadiene-1,4-diol + H+ | cytosol | 3.8.1.5 | dia:Dtpsy_1592 | -
rxn07484_c: beta-hexachlorocyclohexane halidohydrolase | beta-BHC + H2O ⇌ beta-2,3,4,5,6-Pentachlorocyclohexanol + H+ + Cl- | cytosol | 3.8.1.5 | dia:Dtpsy_1592 | -
rxn07485_c: beta-2,3,4,5,6-Pentachlorocyclohexanol halidohydrolase | H2O + beta-2,3,4,5,6-Pentachlorocyclohexanol ⇌ beta-2,3,5,6-Tetrachloro-1,4-cyclohexanediol + H+ + Cl- | cytosol | 3.8.1.5 | dia:Dtpsy_1592 | -
rxn03599_c: Chloroacetic acid halidohydrolase | Chloroacetic acid + H2O ⇌ H+ + Cl- + Glycolate | cytosol | 3.8.1.2, 3.8.1.3 | avc:NCTC10951_00768 | -

Genes: jeu:BJP62_04065, dia:Dtpsy_1592, avc:NCTC10951_00768